One subsystem of KB18 (AGStecher/OMM12-Resource), a genome-scale metabolic model of Acutalibacter muris: 12 reactions and 3 genes.

1. GTP 7,8-8,9-dihydrolase, EC 3.5.4.16
   H2O + GTP → 2 H+ + Formate + 7,8-Dihydroneopterin 3'-triphosphate  (cytosol)
   Genes: QQR31722_1

2. formamidopyrimidine nucleoside triphosphate amidohydrolase, EC 3.5.4.16
   H2O + Formamidopyrimidine nucleoside triphosphate ⇌ H+ + Formate + 2,5-Diaminopyrimidine nucleoside triphosphate  (cytosol)
   Genes: QQR31722_1

3. 2,5-Diaminopyrimidine nucleoside triphosphate mutase, EC 3.5.4.16
   2,5-Diaminopyrimidine nucleoside triphosphate ⇌ 2,5-Diamino-6-(5'-triphosphoryl-3',4'-trihydroxy-2'-oxopentyl)- amino-4-oxopyrimidine  (cytosol)
   Genes: QQR31722_1

4. 2-Amino-4-hydroxy-6-(erythro-1,2,3-trihydroxypropyl) dihydropteridine triphosphate hydrolase, EC 3.5.4.16
   2,5-Diamino-6-(5'-triphosphoryl-3',4'-trihydroxy-2'-oxopentyl)- amino-4-oxopyrimidine → H2O + 7,8-Dihydroneopterin 3'-triphosphate  (cytosol)
   Genes: QQR31722_1

5. 2-Amino-4-hydroxy-6-(erythro-1,2,3-trihydroxypropyl) dihydropteridine triphosphate phosphohydrolase (alkaline optimum), EC 3.1.3.2, 3.1.3.1
   3 H2O + 7,8-Dihydroneopterin 3'-triphosphate → 2 H+ + 3 Phosphate + Dihydroneopterin  (cytosol)
   Genes: QQR31363_1

6. GTP 8,9-hydrolase, EC 3.5.4.16
   H2O + GTP → H+ + Formamidopyrimidine nucleoside triphosphate  (cytosol)
   Genes: QQR31722_1

7. Glycerone phosphate phosphohydrolase (alkaline optimum), EC 3.1.3.2
   H2O + Glycerone-phosphate → Phosphate + Glycerone  (cytosol)
   Genes: QQR31363_1

8. 10-Formyltetrahydrofolate:L-glutamate ligase (ADP-forming), EC 6.3.2.12
   ATP + L-Glutamate + 10-Formyltetrahydrofolate → H+ + ADP + Phosphate + 10-Formyl-THF-L-glutamate  (cytosol)
   Genes: QQR30010_1

9. thiamin monophosphate phosphohydrolase, EC 3.1.3.2
   H2O + Thiamine phosphate → Phosphate + Thiamin  (cytosol)
   Genes: QQR31363_1

10. 7,8-dihydropteroate:L-glutamate ligase (ADP-forming), EC 6.3.2.12
   ATP + L-Glutamate + Dihydropteroate → H+ + ADP + Phosphate + Dihydrofolate  (cytosol)
   Genes: QQR30010_1

11. 4-Nitrophenyl phosphate phosphohydrolase, EC 3.1.3.2
   H2O + 4-Nitrophenyl phosphate → Phosphate + PNP  (cytosol)
   Genes: QQR31363_1

12. alkaline phosphatase, EC 3.1.3.2, 3.1.3.1
   H2O + ethylphosphate → Phosphate + Ethanol  (cytosol)
   Genes: QQR31363_1

Subsystem: FOLATE-SYN-GS1